Fatty acid degradation - Mesorhizobium sp. NBSH29
KEGG pathway mesn00071
Organism: Mesorhizobium sp. NBSH29
The steps and any description are KEGG's general ones. This genome's genes are matched to them by orthology.
Only part of this genome's gene assignments is listed here.
Class: Metabolism > Lipid metabolism

[Reactions]
- Acyl-carrier protein + Long-chain fatty acid <=> Long-chain acyl-[acyl-carrier protein]. ATP + Long-chain fatty acid + Acyl-carrier protein <=> AMP + Diphosphate + Long-chain acyl-[acyl-carrier protein] (R01406, EC 6.2.1.20). Catalysed by acyl-[acyl-carrier-protein]-phospholipid O-acyltransferase / long-chain-fatty-acid--[acyl-carrier-protein] ligase: GA830_11515.
